# Nitrogen cycle - Salisediminibacterium beveridgei
KEGG pathway bbev01310
Organism: Salisediminibacterium beveridgei (Prokaryotes > Bacteria > Bacilli > Salisediminibacterium)
Genes are placed on KEGG's reference pathway by orthology. The organism may not use every step.
Class: Pathway map

Dissimilatory nitrate reduction, nitrate => ammonia (module M00530, complete in this genome):
(1) Nitrate => Nitrite. Nitrite + Acceptor + H2O <=> Nitrate + Reduced acceptor (R00798, EC 1.7.99.-). Catalysed by nitrate reductase / nitrite oxidoreductase, alpha subunit: narG (BBEV_0804); nitrate reductase / nitrite oxidoreductase, beta subunit: narH (BBEV_0805); nitrate reductase gamma subunit: narI (BBEV_0807). Alternatively: Nitrate + Hydroquinone <=> Nitrite + Quinone + H2O (R09497, EC 1.7.5.1). Catalysed by nitrate reductase / nitrite oxidoreductase, alpha subunit: narG; nitrate reductase / nitrite oxidoreductase, beta subunit: narH; nitrate reductase gamma subunit: narI.
(2) Nitrite => Ammonia. Ammonia + 2 H2O + 6 Ferricytochrome c <=> Nitrite + 6 Ferrocytochrome c + 6 H+ (R05712, EC 1.7.2.2). Catalysed by nitrite reductase (cytochrome c-552): nrfA (BBEV_0815); cytochrome c nitrite reductase small subunit: nrfH (BBEV_0814).

Modules complete in this genome:
Dissimilatory nitrate reduction, nitrate => ammonia (M00530)
